One subsystem of KBase model GCF_000240185.1, a genome-scale metabolic model of Klebsiella pneumoniae subsp. pneumoniae HS11286: 15 reactions and 28 genes.
The model file names no subsystems; reactions are grouped by the subsystem or pathway that their identifiers have in BiGG, VMH, KEGG or MetaCyc, so a group may be only a fragment of its pathway.

1. (S)-lactaldehyde:NAD+ oxidoreductase, EC 1.2.1.-, 1.2.1.21, 1.2.1.22
   H2O + NAD + L-Lactaldehyde <-> NADH + 2 H+ + L-Lactate  (cytosol)
   Genes: KPHS_00580 or (KPHS_24040 and KPHS_24050)

2. (S)-Lactate:ferricytochrome-c 2-oxidoreductase, EC 1.1.2.3
   2 Cytochrome c3+ + L-Lactate <-> Pyruvate + 2 H+ + 2 Cytochrome c2+  (cytosol)
   Genes: KPHS_31330 and KPHS_25620 and KPHS_51090

3. (R)-Lactate:ferricytochrome-c 2-oxidoreductase, EC 1.1.2.4
   2 Cytochrome c3+ + D-Lactate <-> Pyruvate + 2 H+ + 2 Cytochrome c2+  (cytosol)
   Genes: KPHS_23560 and KPHS_36330

4. ATP:pyruvate,water phosphotransferase, EC 2.7.9.2
   H2O + ATP + Pyruvate -> Phosphate + AMP + Phosphoenolpyruvate + 3 H+  (cytosol)
   Genes: KPHS_31520

5. phosphate:oxaloacetate carboxy-lyase (adding phosphate;phosphoenolpyruvate-forming), EC 4.1.1.31
   Phosphate + Oxaloacetate + H+ <-> H2O + CO2 + Phosphoenolpyruvate  (cytosol)
   Genes: KPHS_00980

6. (R)-Lactate:NAD+ oxidoreductase, EC 1.1.1.28
   NAD + D-Lactate <-> NADH + Pyruvate + H+  (cytosol)
   Genes: KPHS_23560 and KPHS_36330

7. Acetyl-CoA:formate C-acetyltransferase, EC 2.3.1.54
   Acetyl-CoA + Formate <-> CoA + Pyruvate  (cytosol)
   Genes: (KPHS_32990 and KPHS_18110 and KPHS_16910 and KPHS_32980 and KPHS_39740) or (KPHS_18100 and KPHS_16920)

8. Acetyl phosphate phosphohydrolase, EC 3.6.1.7
   H2O + Acetylphosphate -> Phosphate + Acetate + H+  (cytosol)
   Genes: KPHS_18770

9. (R)-S-Lactoylglutathione hydrolase, EC 3.1.2.6
   H2O + (R)-S-Lactoylglutathione -> GSH + H+ + D-Lactate  (cytosol)
   Genes: KPHS_09540

10. (R)-S-Lactoylglutathione methylglyoxal-lyase (isomerizing), EC 4.4.1.5
   (R)-S-Lactoylglutathione <-> GSH + 2-Oxopropanal  (cytosol)
   Genes: KPHS_29710

11. acetyl-CoA:glyoxylate C-acetyltransferase (thioester-hydrolysing, carboxymethyl-forming), EC 2.3.3.9, 4.1.3.2
   H2O + Acetyl-CoA + Glyoxalate -> CoA + H+ + L-Malate  (cytosol)
   Genes: KPHS_02290

12. (S)-Malate:(acceptor) oxidoreductase, EC 1.1.5.4
   FAD + H+ + L-Malate <-> Oxaloacetate + FADH2  (cytosol)
   Genes: KPHS_36940 and KPHS_24630

13. oxaloacetate carboxy-lyase (pyruvate-forming), EC 1.1.1.38, 1.1.1.40, 4.1.1.112
   Oxaloacetate + H+ -> CO2 + Pyruvate  (cytosol)
   Genes: KPHS_07420 or KPHS_07410 or KPHS_07400

14. (S)-malate:NAD+ oxidoreductase (decarboxylating), EC 1.1.1.38, 1.1.1.39
   NAD + L-Malate -> NADH + CO2 + Pyruvate  (cytosol)
   Genes: KPHS_28140

15. (S)-Malate:NADP+ oxidoreductase(oxaloacetate-decarboxylating), EC 1.1.1.40
   NADP + L-Malate -> NADPH + CO2 + Pyruvate  (cytosol)
   Genes: KPHS_38670

Genes: KPHS_36940, KPHS_24630, KPHS_23560, KPHS_36330, KPHS_31520, KPHS_00980, KPHS_07420, KPHS_07410, KPHS_07400, KPHS_31330, KPHS_25620, KPHS_51090, KPHS_00580, KPHS_24040, KPHS_24050, KPHS_28140, KPHS_18770, KPHS_38670, KPHS_09540, KPHS_32990, KPHS_18110, KPHS_16910, KPHS_32980, KPHS_39740, KPHS_18100, KPHS_16920, KPHS_02290, KPHS_29710

Subsystem: Pyruvate metabolism